Cardiolipin Biosynthesis CL(16:0/i-16:0/18:0/a-25:0) (SMP0437680)

Organism: Homo sapiens
Category: Metabolite Pathway / Metabolic

Description:
Cardiolipin (CL) is an important component of the inner mitochondrial membrane where it constitutes about 20% of the total lipid composition. It is essential for the optimal function of numerous enzymes that are involved in mitochondrial energy metabolism (Wikipedia). Cardiolipin biosynthesis occurs mainly in the mitochondria, but there also exists an alternative synthesis route for CDP-diacylglycerol that takes place in the endoplasmic reticulum. This second route may supplement this pathway. All membrane-localized enzymes are coloured dark green in the image. First, dihydroxyacetone phosphate (or glycerone phosphate) from glycolysis is used by the cytosolic enzyme glycerol-3-phosphate dehydrogenase [NAD(+)] to synthesize sn-glycerol 3-phosphate. Second, the mitochondrial outer membrane enzyme glycerol-3-phosphate acyltransferase esterifies an acyl-group to the sn-1 position of sn-glycerol 3-phosphate to form 1-acyl-sn-glycerol 3-phosphate (lysophosphatidic acid or LPA). Third, the enzyme 1-acyl-sn-glycerol-3-phosphate acyltransferase converts LPA into phosphatidic acid (PA or 1,2-diacyl-sn-glycerol 3-phosphate) by esterifying an acyl-group to the sn-2 position of the glycerol backbone. PA is then transferred to the inner mitochondrial membrane to continue cardiolipin synthesis. Fourth, magnesium-dependent phosphatidate cytidylyltransferase catalyzes the conversion of PA into CDP-diacylglycerol. Fifth, CDP-diacylglycerol--glycerol-3-phosphate 3-phosphatidyltransferase synthesizes phosphatidylglycerophosphate (PGP). Sixth, phosphatidylglycerophosphatase and protein-tyrosine phosphatase dephosphorylates PGP to form phosphatidylglycerol (PG). Last, cardiolipin synthase catalyzes the synthesis of cardiolipin by transferring a phosphatidyl group from a second CDP-diacylglycerol to PG. It requires a divalent metal cation cofactor.

Proteins:
Glycerol-3-phosphate dehydrogenase [NAD(+)], cytoplasmic (GPD1, P21695); 1-Acyl-sn-glycerol-3-phosphate acyltransferase epsilon (AGPAT5, Q9NUQ2); Phosphatidate cytidylyltransferase 2 (CDS2, O95674); CDP-diacylglycerol--glycerol-3-phosphate 3-phosphatidyltransferase, mitochondrial (PGS1, Q32NB8); Phosphatidylglycerophosphatase and protein-tyrosine phosphatase 1 (PTPMT1, Q8WUK0); Cardiolipin synthase (CRLS1, Q9UJA2); Glycerol-3-phosphate acyltransferase

Genes in the diagram:
GPAM

Metabolites:
Coenzyme A; Cytidine monophosphate; Cytidine triphosphate; Dihydroxyacetone phosphate; Glycerol 3-phosphate; Hydrogen Ion; Isohexadecanoyl-CoA; LysoPA(16:0/0:0); NAD; NADH; PG(16:0/16:0); Phosphate; Pyrophosphate; Water

Reactions among these elements:
1. Dihydroxyacetone phosphate + NADH => Glycerol 3-phosphate + NAD; enzyme: Glycerol-3-phosphate dehydrogenase [NAD(+)], cytoplasmic (GPD1)

References:
PMID 16678169, PMID 21173190, PMID 22409430, PMID 16460752, PMID 24549054, PMID 7772607, PMID 14702039, PMID 17974005